Sterol Biosynthesis in Bacillus megaterium MSP20 1
Subsystem of EMBL GEMs Bacillus megaterium MSP20 1, a genome-scale metabolic model of Bacillus megaterium MSP20 1. It holds 6 reactions and 3 genes.
The model file names no subsystems; reactions are grouped by the subsystem or pathway that their identifiers have in BiGG, VMH, KEGG or MetaCyc, so a group may be only a fragment of its pathway.

reaction | equation | compartment | EC | gene rule | PMID
Mevalonate kinase  atp | ATP + R Mevalonate => ADP + H+ + R 5 Phosphomevalonate | cytosol | 2.7.1.36 | WP_026681906.1 | -
Phosphomevalonate kinase | ATP + R 5 Phosphomevalonate => ADP + R 5 Diphosphomevalonate | cytosol | 2.7.4.2 | WP_034679280.1 | -
Diphosphomevalonate decarboxylase | ATP + R 5 Diphosphomevalonate => ADP + CO2 + Isopentenyl diphosphate + Phosphate | cytosol | 4.1.1.33 | WP_026681907.1 | -
Mevalonate kinase  ctp | CTP + R Mevalonate => CDP + H+ + R 5 Phosphomevalonate | cytosol | 2.7.1.36 | WP_026681906.1 | -
Mevalonate kinase  gtp | GTP + R Mevalonate => GDP + H+ + R 5 Phosphomevalonate | cytosol | 2.7.1.36 | WP_026681906.1 | -
Mevalonate kinase  utp | UTP + R Mevalonate => H+ + UDP + R 5 Phosphomevalonate | cytosol | 2.7.1.36 | WP_026681906.1 | -